Path2Models BMID000000141596: Reactions with no subsystem (part 1 of 6)
Organism: Conexibacter woesei (strain DSM 14684 / JCM 11494 / NBRC 100937 / ID131577)
679 reactions and 758 genes.

- coenzyme M + Coenzyme B <=> CoM-S-S-CoB(4-) in the intracellular. Coenzyme B:coenzyme M:methanophenazine oxidoreductase (EC 1.8.98.1), encoded by Cwoe_5286. KEGG R09092.
- methanophenazine + coenzyme M + coenzyme B(3-) <=> CoM-S-S-CoB(4-) + dihydromethanophenazine in the intracellular. MNXR8196_i (EC 1.8.98.1), encoded by MetaCyc_GH82_5327_MONOMER.
- H(+) + 3-methyl-2-oxobutanoate + Enzyme N6-(lipoyl)lysine <=> CO(2) + [Dihydrolipoyllysine-residue (2-methylpropanoyl)transferase] S-(2-methylpropanoyl)dihydrolipoyllysine in the intracellular. 3-methyl-2-oxobutanoate:[dihydrolipoyllysine-residue (2-methylpropanoyl)transferase] lipoyllysine 2-oxidoreductase (decarboxylating, acceptor-2-methylpropanoylating) (EC 1.2.4.4), encoded by Cwoe_0566 or Cwoe_0746 or Cwoe_4402. KEGG R01701.
- H(+) + (S)-3-methyl-2-oxovalerate + Enzyme N6-(lipoyl)lysine <=> CO(2) + [Dihydrolipoyllysine-residue (2-methylpropanoyl)transferase] S-(2-methylbutanoyl)dihydrolipoyllysine in the intracellular. (S)-3-Methyl-2-oxopentanoate:[dihydrolipoyllysine-residue (2-methylpropanoyl)transferase] lipoyllysine 2-oxidoreductase (decarboxylating, acceptor-2-methylpropanoylating) (EC 1.2.4.4), encoded by Cwoe_0566 or Cwoe_0746 or Cwoe_4402. KEGG R04225.
- H(+) + 4-methyl-2-oxopentanoate + Enzyme N6-(lipoyl)lysine <=> CO(2) + [Dihydrolipoyllysine-residue (2-methylpropanoyl)transferase] S-(3-methylbutanoyl)dihydrolipoyllysine in the intracellular. 4-methyl-2-oxopentanoate:[dihydrolipoyllysine-residue (2-methylpropanoyl)transferase] lipoyllysine 2-oxidoreductase (decarboxylating, acceptor-2-methylpropanoylating) (EC 1.2.4.4), encoded by Cwoe_0566 or Cwoe_0746 or Cwoe_4402. KEGG R01702.
- CoA + pyruvate + NAD(+) <=> NADH(2-) + CO(2) + acetyl-CoA(4-) in the intracellular. pyruvate:NAD+ 2-oxidoreductase (CoA-acetylating) (EC 1.2.1.-, 1.2.1.51, 1.2.4.1, 1.8.1.4, 2.3.1.12), encoded by Cwoe_0670 or Cwoe_0747 or Cwoe_0765 or Cwoe_0768 or Cwoe_1033 or Cwoe_1034 or Cwoe_1943 or Cwoe_1944 or Cwoe_2191 or Cwoe_2192 or Cwoe_2193 or Cwoe_2771 or Cwoe_2772 or Cwoe_3447 or Cwoe_3932 or Cwoe_3933 or Cwoe_4082 or Cwoe_4083 or Cwoe_4318 or Cwoe_4319 or Cwoe_4396 or Cwoe_4397 or Cwoe_4398 or Cwoe_4399 or Cwoe_5071 or Cwoe_5072 or Cwoe_5078 or Cwoe_5079 or Cwoe_5080 or Cwoe_5215 or Cwoe_5216. KEGG R00209.
- acetyl-CoA(4-) + Carboxybiotin-carboxyl-carrier protein <=> malonyl-CoA(5-) + Holo-[carboxylase] in the intracellular. Acetyl-CoA:carbon-dioxide ligase (ADP-forming) (EC 6.4.1.2), encoded by Cwoe_2869 or Cwoe_0234 or Cwoe_5538. KEGG R04386.
- ATP + bicarbonate + Holo-[carboxylase] <=> Carboxybiotin-carboxyl-carrier protein + ADP + phosphate in the intracellular. biotin-carboxyl-carrier-protein:carbon-dioxide ligase (ADP-forming) (EC 6.3.4.14), encoded by Cwoe_0234 or Cwoe_5538 or Cwoe_2869. KEGG R04385.
- 5,6,7,8-tetrahydrosarcinapterin + acetyl-CoA(4-) <=> 5-methyltetrahydrosarcinapterin(4-) + CoA + carbon monoxide(1+) in the intracellular. Tetrahydrosarcinapterin + Acetyl-CoA <=> 5-Methyl-H4SPT + CoA + CO (EC 2.3.1.-), encoded by Cwoe_3025 or Cwoe_3026 or Cwoe_3027 or Cwoe_3871 or Cwoe_3872 or Cwoe_4071 or Cwoe_4104 or Cwoe_4105 or Cwoe_4114 or Cwoe_4115. KEGG R10219.
- CoA + 3-oxo-fatty acyl-CoA(4-) <=> acetyl-CoA(4-) + a 2,3,4-saturated fatty acyl CoA in the intracellular. MNXR61995_i (EC 2.3.1.16), encoded by MetaCyc_GH82_195_MONOMER or MetaCyc_GH82_1516_MONOMER or MetaCyc_GH82_2079_MONOMER or MetaCyc_GH82_2362_MONOMER or MetaCyc_GH82_2374_MONOMER or MetaCyc_GH82_4031_MONOMER or MetaCyc_GH82_4736_MONOMER.
- diphosphate(3-) + AMP + a 2,3,4-saturated fatty acyl CoA <=> CoA + ATP + a 2,3,4-saturated fatty acid in the intracellular. MNXR61858_i (EC 6.2.1.3), encoded by MetaCyc_GH82_2350_MONOMER.
- H2O + fatty aldehyde + NAD(+) <=> 2 H(+) + NADH(2-) + a 2,3,4-saturated fatty acid in the intracellular. MNXR64144_i (EC 1.2.1.-), encoded by MetaCyc_GH82_1112_MONOMER.
- H2O + prop-2-ynal + NAD(+) <=> 2 H(+) + NADH(2-) + propynoate in the intracellular. 2-Propyn-1-al:NAD+ oxidoreductase (EC 1.2.1.3), encoded by Cwoe_2249 or Cwoe_2635. KEGG R02940.
- CoA + 2-oxoglutarate + NAD(+) <=> NADH(2-) + CO(2) + succinyl-CoA(5-) in the intracellular. 2-Oxoglutarate dehydrogenase complex (EC 1.2.1.52, 1.2.4.2, 1.8.1.4, 2.3.1.61), encoded by Cwoe_0745 or Cwoe_0768 or Cwoe_1042 or Cwoe_3447 or Cwoe_4396 or Cwoe_4401 or Cwoe_4711 or Cwoe_4712. KEGG R08549.
- 2 H(+) + 2-oxoglutarate + Enzyme N6-(lipoyl)lysine <=> CO(2) + [Dihydrolipoyllysine-residue succinyltransferase] S-succinyldihydrolipoyllysine in the intracellular. 2-oxoglutarate:[dihydrolipoyllysine-residue succinyltransferase]-lipoyllysine 2-oxidoreductase (decarboxylating, acceptor-succinylating) (EC 1.2.4.2), encoded by Cwoe_0745 or Cwoe_0768 or Cwoe_1042 or Cwoe_3447 or Cwoe_4396 or Cwoe_4401 or Cwoe_4711 or Cwoe_4712. KEGG R01700.
- NAD(+) + (2R,3S)-3-isopropylmalate(2-) <=> NADH(2-) + CO(2) + 4-methyl-2-oxopentanoate in the intracellular. RXN-13158.c (EC 1.1.1.85), encoded by Cwoe_3548 or MetaCyc_GH82_3572_MONOMER. KEGG R10052.
- H(+) + 4-methyl-2-oxopentanoate + an [apo BCAA dehydrogenase E2 protein] N6-lipoyl-L-lysine <=> a [apo BCAA dehydrogenase E2 protein] N6-S-[3-methylbutanoyl]dihydrolipoyl-L-lysine + CO(2) in the intracellular. MNXR61998_i (EC 1.2.4.4), encoded by MetaCyc_GH82_2206_MONOMER.
- a [apo BCAA dehydrogenase E2 protein] N6-S-[3-methylbutanoyl]dihydrolipoyl-L-lysine + CoA <=> an [apo BCAA dehydrogenase E2 protein] N6-dihydrolipoyl-L-lysine + isovaleryl-CoA in the intracellular. MNXR61993_i (EC 2.3.1.168), no gene assigned.
- H(+) + NADH(2-) + an [apo BCAA dehydrogenase E2 protein] N6-lipoyl-L-lysine <=> an [apo BCAA dehydrogenase E2 protein] N6-dihydrolipoyl-L-lysine + NAD(+) in the intracellular. MNXR22918_i (EC 1.8.1.4), encoded by MetaCyc_GH82_770_MONOMER or MetaCyc_GH82_4430_MONOMER.
- 2-methylbutanoyl-CoA + an [apo BCAA dehydrogenase E2 protein] N6-dihydrolipoyl-L-lysine <=> [lipoamide acyltransferase] N6-S-[2-methylbutanoyl]dihydrolipoyl-L-lysine + CoA in the intracellular. MNXR37192_i (EC 2.3.1.168), no gene assigned.
- (S)-3-methyl-2-oxovalerate + an [apo BCAA dehydrogenase E2 protein] N6-lipoyl-L-lysine <=> [lipoamide acyltransferase] N6-S-[2-methylbutanoyl]dihydrolipoyl-L-lysine + CO(2) in the intracellular. MNXR20554_i (EC 1.2.4.4), encoded by MetaCyc_GH82_2206_MONOMER.
- a 3-oxo-glutaryl-[acp] methyl ester + CoA + CO(2) <=> a malonyl-[acp] + malonyl-CoA methyl ester in the intracellular. MNXR62388_i (EC 2.3.1.180), no gene assigned.
- a cis-Δ3-decenoyl-[acp] + a malonyl-[acp] <=> a 3-oxo-cis-Δ5-dodecenoyl-[acp] + CO(2) + holo-[acyl-carrier protein] in the intracellular. MNXR37931_i, encoded by MetaCyc_GH82_4192_MONOMER.
- H(+) + a 3-oxo-cis-Δ5-dodecenoyl-[acp] + NADPH <=> a 3R-hydroxy cis Δ5-dodecenoyl-[acp] + NADP(+) in the intracellular. MNXR24130_i (EC 1.1.1.100), no gene assigned.
- a trans-Δ3-cis-Δ5-dodecenoyl-[acp] + H2O <=> a 3R-hydroxy cis Δ5-dodecenoyl-[acp] in the intracellular. MNXR24131_i (EC 4.2.1.59), no gene assigned.
- H(+) + NADPH + 4-(3'-acetyl-5'-hydroxy-4'-oxo-1',4'-dihydronapthalen-2'-yl)-3-oxobutanoate <=> NADP(+) + (S)-4-(3'-acetyl-5'-hydroxy-4'-oxo-1',4'-dihydronapthalen-2'-yl)-3-hydroxybutanoate in the intracellular. MNXR18770_i (EC 1.1.1.-), no gene assigned.
- H(+) + a 3-oxo-glutaryl-[acp] methyl ester + NADPH <=> a 3R-hydroxyglutaryl-[acp] methyl ester + NADP(+) in the intracellular. MNXR21506_i (EC 1.1.1.100), no gene assigned.
- a 3R-hydroxyglutaryl-[acp] methyl ester <=> an enoylglutaryl-[acp] methyl ester + H2O in the intracellular. MNXR21507_i (EC 4.2.1.59), no gene assigned.
- H(+) + an enoylglutaryl-[acp] methyl ester + NADPH <=> a glutaryl-[acp] methyl ester + NADP(+) in the intracellular. MNXR21508_i (EC 1.3.1.10), no gene assigned.
- a 3-oxo-pimelyl-[acp] methyl ester + CO(2) + holo-[acyl-carrier protein] <=> a glutaryl-[acp] methyl ester + a malonyl-[acp] in the intracellular. MNXR37413_i (EC 2.3.1.41), encoded by MetaCyc_GH82_4195_MONOMER.
- a cis-delta15-C34:1-[acp] + a malonyl-[acp] <=> a cis-delta17-3-oxo-C36:1-[acp] + CO(2) + holo-[acyl-carrier protein] in the intracellular. MNXR64084_i (EC 2.3.1.41), encoded by MetaCyc_GH82_4195_MONOMER.
- an octanoyl-[acp] + lipoylprotein <=> a [lipoyl-carrier protein] N6-octanoyl-L-lysine + holo-[acyl-carrier protein] in the intracellular. MNXR63989_i (EC 2.3.1.181), encoded by MetaCyc_GH82_746_MONOMER.
- 2 5'-deoxyadenosine + 2 L-methionine zwitterion + a [lipoyl-carrier protein] N6-lipoyl-L-lysine <=> 2 S-adenosyl-L-methionine + a [lipoyl-carrier protein] N6-octanoyl-L-lysine + 2 hydrogen sulfide in the intracellular. MNXR63990_i (EC 2.8.1.8), encoded by MetaCyc_GH82_745_MONOMER.
- a [glycine-cleavage complex H protein] N6-octanoyl-L-lysine + lipoylprotein <=> a [lipoyl-carrier protein] N6-octanoyl-L-lysine + glycine cleavage system lipoyl carrier in the intracellular. MNXR62756_i (EC 2.3.1.-), no gene assigned.
- ATP + octanoate + lipoylprotein <=> diphosphate(3-) + AMP + a [lipoyl-carrier protein] N6-octanoyl-L-lysine in the intracellular. MNXR63877_i, no gene assigned.
- diphosphate(3-) + AMP + deoxyribonucleotide <=> deoxyribonucleotide + ATP + (deoxynucleotides)(m) in the intracellular. MNXR61937_i (EC 6.5.1.1), encoded by MetaCyc_GH82_3665_MONOMER or MetaCyc_GH82_4754_MONOMER.
- DNA + NAD(+) + (deoxynucleotides)(m) <=> AMP + beta-nicotinamide D-ribonucleotide + (deoxynucleotides)(m) in the intracellular. MNXR61938_i (EC 6.5.1.2), encoded by MetaCyc_GH82_3665_MONOMER or MetaCyc_GH82_4754_MONOMER or MetaCyc_GH82_1381_MONOMER or MetaCyc_GH82_5681_MONOMER.
- 2 H(+) + 2-Methyl-4-amino-5-hydroxymethylpyrimidine diphosphate + (R,Z)- 2-(2-carboxy-4-methylthiazol-5(2H)-ylidene)ethyl phosphate <=> diphosphate(3-) + CO(2) + thiamine(1+) monophosphate(2-) in the intracellular. MNXR62641_i (EC 2.5.1.3), encoded by MetaCyc_GH82_772_MONOMER.
- 8 CoA + 8 CO(2) + octaketide <=> a polyketide synthase containing an [acp] domain + 8 malonyl-CoA in the intracellular. MNXR63992_i (EC 2.3.1.-), no gene assigned.
- H2O + a polyketide synthase containing an [acp] domain + 4-(3'-acetyl-5'-hydroxy-4'-oxo-1',4'-dihydronapthalen-2'-yl)-3-oxobutanoate <=> a (3'-hydroxy-2'-(3''-oxobutanoyl)phenyl)-3,5-dioxohexanethioate-[PKS-acp] in the intracellular. MNXR24383_i (EC 4.-.-.-), no gene assigned.
- a (1',5'-dihydroxy-3'-oxo-2'-(3''-oxobutanoyl)cyclohexyl)-3,5-dioxohexanethioate-[PKS-acp] <=> a (3'-hydroxy-2'-(3''-oxobutanoyl)phenyl)-3,5-dioxohexanethioate-[PKS-acp] + 2 H2O in the intracellular. MNXR24382_i (EC 4.2.1.-), no gene assigned.
- S-adenosyl-L-homocysteine + malonyl-CoA methyl ester <=> S-adenosyl-L-methionine + malonyl-CoA in the intracellular. MNXR62389_i (EC 2.1.1.197), no gene assigned.
- H(+) + acetyl-CoA(4-) + malonyl-CoA <=> CoA + CO(2) + acetoacetyl-CoA in the intracellular. MNXR62395_i (EC 2.3.1.194), encoded by MetaCyc_GH82_4518_MONOMER.
- CoA + acetoacetyl-CoA <=> 2 acetyl-CoA(4-) in the intracellular. MNXR61851_i (EC 2.3.1.9), encoded by MetaCyc_GH82_305_MONOMER or MetaCyc_GH82_4681_MONOMER.
- CoA + 3-oxodecanoyl-CoA <=> acetyl-CoA(4-) + octanoyl-CoA(4-) in the intracellular. MNXR63113_i (EC 2.3.1.16), no gene assigned.
- CoA + 4-hydroxybenzoyl-acetyl-CoA <=> acetyl-CoA(4-) + 4-hydroxybenzoyl-CoA(4-) in the intracellular. MNXR21332_i (EC 2.3.1.16), encoded by MetaCyc_GH82_195_MONOMER or MetaCyc_GH82_1516_MONOMER or MetaCyc_GH82_2079_MONOMER or MetaCyc_GH82_2362_MONOMER or MetaCyc_GH82_2374_MONOMER or MetaCyc_GH82_4031_MONOMER or MetaCyc_GH82_4736_MONOMER.
- CoA + 3-oxohexanoyl-CoA <=> acetyl-CoA(4-) + butanoyl-CoA in the intracellular. MNXR62627_i (EC 2.3.1.16), no gene assigned.
- CoA + 3,22-dioxochol-4-en-24-oyl-CoA <=> acetyl-CoA(4-) + 3-oxo-23,24-bisnorchol-4-en-22-oyl-CoA in the intracellular. MNXR22325_i (EC 2.3.1.16), encoded by MetaCyc_GH82_195_MONOMER or MetaCyc_GH82_1516_MONOMER or MetaCyc_GH82_2079_MONOMER or MetaCyc_GH82_2362_MONOMER or MetaCyc_GH82_2374_MONOMER or MetaCyc_GH82_4031_MONOMER or MetaCyc_GH82_4736_MONOMER.
- 2 H2O + acetyl-CoA(4-) <=> 5 H(+) + CoA + glyoxylate in the intracellular. MNXR22522_i, no gene assigned.
- D-threo-isocitrate(3-) <=> succinate(2-) + glyoxylate in the intracellular. MNXR3074_i (EC 4.1.3.1), encoded by MetaCyc_GH82_5746_MONOMER.
- H(+) + 2-iminoacetate + H2O <=> NH4(+) + glyoxylate in the intracellular. MNXR62931_i (EC 1.4.3.19), no gene assigned.
- H2O + sarcosine + dioxygen <=> hydrogen peroxide + methylammonium + glyoxylate in the intracellular. sarcosine:oxygen oxidoreductase (deaminating) (EC 1.4.3.19), encoded by MetaCyc_GH82_775_MONOMER. KEGG R05862.
- H2O + N-ethylglycine zwitterion + dioxygen <=> hydrogen peroxide + glyoxylate + ethylamine in the intracellular. N-ethylglycine:oxygen oxidoreductase (deaminating) (EC 1.4.3.19), encoded by MetaCyc_GH82_775_MONOMER. KEGG R05863.
- H2O + monocarboxylic acid amide <=> H(+) + NH4(+) + fatty acid anion in the intracellular. Monocarboxylic acid amide amidohydrolase (EC 3.5.1.4), encoded by MetaCyc_GH82_530_MONOMER or MetaCyc_GH82_575_MONOMER or MetaCyc_GH82_1289_MONOMER or MetaCyc_GH82_2042_MONOMER or MetaCyc_GH82_2135_MONOMER or MetaCyc_GH82_2141_MONOMER or MetaCyc_GH82_2256_MONOMER or MetaCyc_GH82_2343_MONOMER or MetaCyc_GH82_2596_MONOMER or MetaCyc_GH82_3015_MONOMER or MetaCyc_GH82_3907_MONOMER or MetaCyc_GH82_4401_MONOMER or MetaCyc_GH82_5863_MONOMER. KEGG R03909.
- H2O + 1,2-diacyl-sn-glycerol <=> H(+) + 2-acylglycerol + fatty acid anion in the intracellular. 1,2-Diacyl-sn-glycerol acylhydrolase (EC 3.1.1.-, 3.1.1.3), no gene assigned. KEGG R02688.
- 2-acylglycerol <=> a monoacylglycerol in the intracellular. MNXR63184_i, no gene assigned.
- H2O + an N-acylated aliphatic-L-amino acid <=> fatty acid anion + an aliphatic L-amino acid in the intracellular. MNXR61872_i (EC 3.5.1.14), encoded by MetaCyc_GH82_3904_MONOMER.
- H2O + fatty aldehyde + NAD(+) <=> H(+) + NADH(2-) + fatty acid anion in the intracellular. MNXR63220_i (EC 1.2.1.3), encoded by MetaCyc_GH82_1112_MONOMER.
- fatty acid anion + 1-alkyl-glycerone 3-phosphate <=> 1-acylglycerone 3-phosphate + fatty alcohol in the intracellular. MNXR61866_i (EC 2.5.1.26), encoded by MetaCyc_GH82_5460_MONOMER.
- H2O + aldehyde + NADP(+) <=> 2 H(+) + NADPH + fatty acid anion in the intracellular. aldehyde:NADP+ oxidoreductase (EC 1.2.1.4, 1.2.1.5), encoded by MetaCyc_GH82_535_MONOMER or MetaCyc_GH82_1063_MONOMER or MetaCyc_GH82_1257_MONOMER or MetaCyc_GH82_1432_MONOMER or MetaCyc_GH82_2264_MONOMER or MetaCyc_GH82_2311_MONOMER or MetaCyc_GH82_2650_MONOMER or MetaCyc_GH82_2944_MONOMER or MetaCyc_GH82_3183_MONOMER or MetaCyc_GH82_3981_MONOMER or MetaCyc_GH82_4028_MONOMER or MetaCyc_GH82_4080_MONOMER or MetaCyc_GH82_4127_MONOMER or MetaCyc_GH82_4373_MONOMER or MetaCyc_GH82_4444_MONOMER or MetaCyc_GH82_5163_MONOMER. KEGG R00634.
- H(+) + fatty acid anion + a primary alcohol <=> carboxylic ester + H2O in the intracellular. Carboxylic-ester hydrolase (EC 3.1.1.1), encoded by MetaCyc_GH82_264_MONOMER or MetaCyc_GH82_1997_MONOMER. KEGG R00630.
- 3 H(+) + 2 NADH(2-) + L-histidine zwitterion <=> L-histidinol(1+) + H2O + 2 NAD(+) in the intracellular. L-Histidinol:NAD+ oxidoreductase (EC 1.1.1.23), encoded by Cwoe_3531 or MetaCyc_GH82_128_MONOMER or MetaCyc_GH82_3552_MONOMER. KEGG R01158.
- H(+) + NADH(2-) + an oxidized electron acceptor <=> AH2 + NAD(+) in the intracellular. NADH:acceptor oxidoreductase (EC 1.6.99.3, 1.6.99.5), encoded by MetaCyc_GH82_1162_MONOMER or MetaCyc_GH82_1164_MONOMER or MetaCyc_GH82_1157_MONOMER or MetaCyc_GH82_1159_MONOMER or MetaCyc_GH82_1161_MONOMER or MetaCyc_GH82_1163_MONOMER or MetaCyc_GH82_1167_MONOMER. KEGG R00281.
- AH2 + fumarate(2-) <=> succinate(2-) + an oxidized electron acceptor in the intracellular. succinate:acceptor oxidoreductase (EC 1.3.99.1), encoded by Cwoe_5260 or Cwoe_5261 or Cwoe_5262 or Cwoe_5284 or Cwoe_5285 or MetaCyc_GH82_1523_MONOMER or MetaCyc_GH82_1872_MONOMER or MetaCyc_GH82_5301_MONOMER or MetaCyc_GH82_5302_MONOMER or MetaCyc_GH82_5326_MONOMER. KEGG R00412.
- AH2 + (S)-DNPA <=> 5-Deoxodihydrokalafungin + an oxidized electron acceptor in the intracellular. MNXR63994_i, no gene assigned.
- pyruvate + AH2 <=> (S)-lactate + an oxidized electron acceptor in the intracellular. MNXR62000_i, encoded by MetaCyc_GH82_3925_MONOMER.
- 2 H2O + chlorite + an oxidized electron acceptor <=> H(+) + perchlorate + AH2 in the intracellular. MNXR62396_i (EC 1.97.1.-), no gene assigned.
- H(+) + H2O + chlorite + an oxidized electron acceptor <=> AH2 + chlorate in the intracellular. Chlorite:acceptor oxidoreductase (EC 1.97.1.1), no gene assigned. KEGG R03575.
- 2 H2O + linoleate + an oxidized electron acceptor <=> AH2 + oleate + dioxygen in the intracellular. MNXR58323_i (EC 1.14.19.-, 1.14.19.6), encoded by MetaCyc_GH82_1412_MONOMER or MetaCyc_GH82_3791_MONOMER or MetaCyc_GH82_5709_MONOMER.
- H(+) + NADPH + an oxidized electron acceptor <=> AH2 + NADP(+) in the intracellular. NADPH:acceptor oxidoreductase (EC 1.6.99.1, 1.6.99.6), encoded by MetaCyc_GH82_290_MONOMER or MetaCyc_GH82_333_MONOMER. KEGG R00282.
- pyruvate + AH2 <=> (R)-lactate + an oxidized electron acceptor in the intracellular. (R)-2-hydroxy-acid:acceptor 2-oxidoreductase (EC 1.1.99.6), encoded by MetaCyc_GH82_118_MONOMER or MetaCyc_GH82_537_MONOMER or MetaCyc_GH82_1425_MONOMER or MetaCyc_GH82_2113_MONOMER or MetaCyc_GH82_2765_MONOMER or MetaCyc_GH82_3038_MONOMER or MetaCyc_GH82_4354_MONOMER. KEGG R00297.
- AH2 + (2E)-3-[(3aS,4S,5R,7aS)-5-hydroxy-7a-methyl-1-oxo-octahydro-1H-inden-4-yl]prop-2-enoyl-CoA <=> 5-hydroxy-3-[(3aS,4S,5R,7aS)-7a-methyl-1,5-dioxo-octahydro-1H-inden-4-yl]propanoyl-CoA + an oxidized electron acceptor in the intracellular. MNXR62680_i (EC 1.3.99.-), encoded by MetaCyc_GH82_2353_MONOMER.
- H(+) + NADPH + 3-[(3aS,4S,7aS)-7a-methyl-1,5-dioxo-octahydro-1H-inden-4-yl]propanoyl-CoA <=> 5-hydroxy-3-[(3aS,4S,5R,7aS)-7a-methyl-1,5-dioxo-octahydro-1H-inden-4-yl]propanoyl-CoA + NADP(+) in the intracellular. MNXR22342_i (EC 1.1.1.145), no gene assigned.
- H(+) + a 3-oxo-pimelyl-[acp] methyl ester + NADPH <=> a 3R-hydroxypimelyl-[acp] methyl ester + NADP(+) in the intracellular. MNXR21510_i (EC 1.1.1.100), no gene assigned.
- a 3R-hydroxypimelyl-[acp] methyl ester <=> an enoylpimelyl-[acp] methyl ester + H2O in the intracellular. MNXR21511_i (EC 4.2.1.59), no gene assigned.
- H(+) + an enoylpimelyl-[acp] methyl ester + NADPH <=> a pimelyl-[acp] methyl ester + NADP(+) in the intracellular. MNXR21512_i (EC 1.3.1.10), no gene assigned.
- H(+) + a pimelyl-[acp] + methanol <=> a pimelyl-[acp] methyl ester + H2O in the intracellular. MNXR21513_i (EC 3.1.1.85), no gene assigned.
- H(+) + NADPH + selenodiglutathione(2-) <=> H(+) + NADP(+) + glutathione + glutathioselenol(1-) in the intracellular. MNXR62701_i, no gene assigned.
- H(+) + NADPH + glutathioselenol(1-) <=> NADP(+) + glutathione + hydrogen selenide in the intracellular. MNXR62703_i, no gene assigned.
- 3 H(+) + selenous acid + AMP + glutathione disulfide(2-) <=> 2 H(+) + adenosine 5'-phosphoselenate + 2 glutathione in the intracellular. MNXR62674_i (EC 1.8.4.9), no gene assigned.
- H(+) + 2,4-dinitrophenyl-S-glutathione + Cl(-) <=> 1-chloro-2,4-dinitrobenzene + glutathione in the intracellular. MNXR61974_i (EC 2.5.1.18), encoded by MetaCyc_GH82_5451_MONOMER.
- glutathione + 4-hydroxynon-2-enal <=> 4-hydroxy-2-nonenal-glutathione conjugate in the intracellular. MNXR63158_i (EC 2.5.1.18), encoded by MetaCyc_GH82_5451_MONOMER.
- glutathione + RX <=> HX + a glutathione-toxin conjugate in the intracellular. MNXR20437_i (EC 2.5.1.18), encoded by MetaCyc_GH82_5451_MONOMER.
- hypoglycin A + glutathione <=> hypoglycin B + L-cysteinylglycine in the intracellular. MNXR23659_i (EC 2.3.2.2), encoded by MetaCyc_GH82_2772_MONOMER or MetaCyc_GH82_4704_MONOMER or MetaCyc_GH82_5077_MONOMER.
- H(+) + NADPH + acetoacetyl-CoA <=> (S)-3-hydroxybutanoyl-CoA(4-) + NADP(+) in the intracellular. MNXR61626_i (EC 1.1.1.157), encoded by MetaCyc_GH82_849_MONOMER or MetaCyc_GH82_2205_MONOMER or MetaCyc_GH82_2346_MONOMER.
- H(+) + NADH(2-) + acetoacetyl-CoA <=> (S)-3-hydroxybutanoyl-CoA(4-) + NAD(+) in the intracellular. MNXR62429_i (EC 1.1.1.35), encoded by MetaCyc_GH82_1517_MONOMER or MetaCyc_GH82_1782_MONOMER or MetaCyc_GH82_4168_MONOMER.
- 2 H(+) + NADH(2-) + actinorhodin intermediate + dioxygen + flavin mononucleotide <=> actinorhodin + FMNH2 + NAD(+) in the intracellular. MNXR63996_i, no gene assigned.
- H(+) + H2O + glycolaldehyde + flavin mononucleotide + HSO(3)(-) <=> 2-hydroxyethane-1-sulfonate + FMNH2 + dioxygen in the intracellular. MNXR55404_i (EC 1.14.14.5), encoded by MetaCyc_GH82_2693_MONOMER or MetaCyc_GH82_3418_MONOMER.
- H(+) + butanal + H2O + flavin mononucleotide + HSO(3)(-) <=> FMNH2 + dioxygen + butane-1-sulfonate in the intracellular. MNXR55407_i (EC 1.14.14.5), encoded by MetaCyc_GH82_2693_MONOMER or MetaCyc_GH82_3418_MONOMER.
- dioxygen + Cl(-) <=> chlorite in the intracellular. chloride:oxygen oxidoreductase (EC 1.13.11.49), encoded by MetaCyc_GH82_151_MONOMER. KEGG R05721.
- a 7,8-dihydroxy-long-chain acyl-[acp]: + dioxygen + a reduced flavodoxin <=> 7-oxoheptanoyl-[acyl-carrier-protein]: + an n-alkanal + 2 H2O + an oxidized flavodoxin in the intracellular. RXN-13991, no gene assigned.
- acyl-[acyl-carrier protein] + 2 a reduced flavodoxin + 3 dioxygen <=> a pimelyl-[acp] + an n-alkanal + 2 an oxidized flavodoxin + 3 H2O + H(+) in the intracellular. RXN-13834, no gene assigned.
- 7-oxoheptanoyl-[acyl-carrier-protein]: + an oxidized flavodoxin + H2O <=> a pimelyl-[acp] + a reduced flavodoxin + H(+) in the intracellular. RXN-13837, no gene assigned.
- H(+) + a pimelyl-[acp] + L-alanine zwitterion <=> 8-amino-7-oxononanoic acid zwitterion + CO(2) + holo-[acyl-carrier protein] in the intracellular. MNXR37414_i (EC 2.3.1.47), encoded by MetaCyc_GH82_424_MONOMER or MetaCyc_GH82_1582_MONOMER.
- holo-[acyl-carrier protein] + a [glycine-cleavage complex H protein] N6-octanoyl-L-lysine <=> an octanoyl-[acp] + glycine cleavage system lipoyl carrier in the intracellular. MNXR62757_i (EC 2.3.1.181), encoded by MetaCyc_GH82_746_MONOMER.
- H(+) + NADH(2-) + a trans oct-2-enoyl-[acp] <=> an octanoyl-[acp] + NAD(+) in the intracellular. MNXR23950_i (EC 1.3.1.9), no gene assigned.
- H(+) + an octanoyl-[acp] + malonyl-CoA <=> CoA + CO(2) + a 3-oxo-decanoyl-[acp] in the intracellular. MNXR63794_i (EC 2.3.1.41), encoded by MetaCyc_GH82_4192_MONOMER or MetaCyc_GH82_4195_MONOMER.
- H(+) + NADPH + a 3-oxo-decanoyl-[acp] <=> NADP(+) + an (R)-3-hydroxydecanoyl-[acp] in the intracellular. MNXR23871_i (EC 1.1.1.100), no gene assigned.
- H2O + a trans-Δ2-decenoyl-[acp] <=> an (R)-3-hydroxydecanoyl-[acp] in the intracellular. MNXR20342_i (EC 4.2.1.59), no gene assigned.
- H(+) + a trans-Δ3-cis-Δ5-dodecenoyl-[acp] + NADPH <=> a cis-Δ5-dodecenoyl-[acp] + NADP(+) in the intracellular. MNXR24132_i (EC 1.3.1.10), no gene assigned.
- a 3-oxo-cis-Δ7-tetradecenoyl-[acp] + CO(2) + holo-[acyl-carrier protein] <=> a cis-Δ5-dodecenoyl-[acp] + a malonyl-[acp] in the intracellular. MNXR37315_i (EC 2.3.1.41), encoded by MetaCyc_GH82_4192_MONOMER or MetaCyc_GH82_4195_MONOMER.
- a cis-delta17-C36:1-[acp] + a malonyl-[acp] <=> a cis-delta19-3-oxo-C38:1-[acp] + CO(2) + holo-[acyl-carrier protein] in the intracellular. MNXR64009_i (EC 2.3.1.41), encoded by MetaCyc_GH82_4195_MONOMER.
- H2O + a palmitoleoyl-[acp] <=> H(+) + holo-[acyl-carrier protein] + palmitoleate in the intracellular. MNXR37888_i (EC 3.1.2.14), no gene assigned.
- H2O + a palmitoyl-[acp] <=> H(+) + palmitate + holo-[acyl-carrier protein] in the intracellular. MNXR37887_i (EC 3.1.2.14), no gene assigned.
- H2O + a stearoyl-[acp] <=> H(+) + stearate + holo-[acyl-carrier protein] in the intracellular. MNXR63775_i (EC 3.1.2.14), no gene assigned.
- a cis-delta11-3-oxo-C30:1-[acp] + CO(2) + holo-[acyl-carrier protein] <=> a cis-delta9-C28:1-[acp] + a malonyl-[acp] in the intracellular. MNXR64020_i (EC 2.3.1.41), encoded by MetaCyc_GH82_4195_MONOMER.
- a cis-delta5-C24:1-[acp] + a malonyl-[acp] <=> a cis-delta7-3-oxo-C26:1-[acp] + CO(2) + holo-[acyl-carrier protein] in the intracellular. MNXR64045_i (EC 2.3.1.41), encoded by MetaCyc_GH82_4195_MONOMER.
- CO(2) + a 3-oxo-palmitoyl-[acp] + holo-[acyl-carrier protein] <=> a myristoyl-[acp] + a malonyl-[acp] in the intracellular. MNXR37885_i (EC 2.3.1.41), encoded by MetaCyc_GH82_4195_MONOMER.
- H(+) + NADH(2-) + a trans tetradec-2-enoyl-[acp] <=> a myristoyl-[acp] + NAD(+) in the intracellular. MNXR23953_i (EC 1.3.1.9), no gene assigned.
- H(+) + a myristoyl-[acp] + malonyl-CoA <=> CoA + CO(2) + a 3-oxo-palmitoyl-[acp] in the intracellular. MNXR63797_i (EC 2.3.1.41), encoded by MetaCyc_GH82_4192_MONOMER or MetaCyc_GH82_4195_MONOMER.
- H(+) + NADPH + a 3-oxo-palmitoyl-[acp] <=> an (R)-3-hydroxypalmitoyl-[acp] + NADP(+) in the intracellular. MNXR23882_i (EC 1.1.1.100), no gene assigned.
- H2O + a trans hexadecenoyl-[acp] <=> an (R)-3-hydroxypalmitoyl-[acp] in the intracellular. MNXR20008_i (EC 4.2.1.59), no gene assigned.
- H(+) + aldehyde + NADPH <=> NADP(+) + a primary alcohol in the intracellular. primary_alcohol:NADP+ oxidoreductase (EC 1.1.1.2, 1.1.1.71), encoded by MetaCyc_GH82_4848_MONOMER or MetaCyc_GH82_5419_MONOMER. KEGG R00625, R07328.
- H2O + glycerol 1-phosphodiester <=> H(+) + sn-glycerol 3-phosphate(2-) + a primary alcohol in the intracellular. Glycerophosphodiester glycerophosphohydrolase (EC 3.1.4.46), encoded by MetaCyc_GH82_3325_MONOMER or MetaCyc_GH82_4229_MONOMER or MetaCyc_GH82_5853_MONOMER. KEGG R00857.
- H2O + an oxidized flavoprotein + a primary alcohol <=> a reduced flavoprotein + A + dioxygen in the intracellular. alkane,reduced-flavoprotein:oxygen oxidoreductase (RH-hydroxylating) (EC 1.14.14.1), encoded by MetaCyc_GH82_202_MONOMER or MetaCyc_GH82_355_MONOMER or MetaCyc_GH82_401_MONOMER or MetaCyc_GH82_851_MONOMER or MetaCyc_GH82_956_MONOMER or MetaCyc_GH82_1965_MONOMER or MetaCyc_GH82_2659_MONOMER or MetaCyc_GH82_3779_MONOMER or MetaCyc_GH82_4453_MONOMER or MetaCyc_GH82_4462_MONOMER or MetaCyc_GH82_4463_MONOMER or MetaCyc_GH82_5639_MONOMER. KEGG R04122.